Reactions with no subsystem in Comamonas testosteroni (strain CNB-2)
Subsystem of Path2Models BMID000000141217, a genome-scale metabolic model of Comamonas testosteroni (strain CNB-2). It holds 22 reactions and 53 genes.

1. succinate:acceptor oxidoreductase, EC 1.3.99.1
   AH2 + fumarate(2-) <-> succinate(2-) + an oxidized electron acceptor  (intracellular)
   Genes: CtCNB1_3390 or CtCNB1_3391 or CtCNB1_3392 or CtCNB1_3393

2. O3-acetyl-L-serine:thiosulfate 2-amino-2-carboxyethyltransferase (reducing, L-cysteine-forming), EC 2.5.1.47, 2.5.1.49, 4.2.99.8
   H(+) + thioredoxin + trioxidosulfanidosulfate(1-) + O-acetyl-L-serine zwitterion <-> thioredoxin disulfide + acetate + L-cysteine zwitterion + HSO(3)(-)  (intracellular)
   Genes: CtCNB1_3547 or CtCNB1_4153 or CtCNB1_1705 or CtCNB1_3246

3. citrate oxaloacetate-lyase (forming acetate from the pro-S carboxymethyl group of citrate), EC 4.1.3.6
   citrate <-> acetate + oxaloacetate  (intracellular)
   Genes: CtCNB1_0226 or CtCNB1_3386 or CtCNB1_3351 or CtCNB1_3395

4. R05062, EC 1.1.2.8, 1.1.99.8
   prop-2-ynal + pyrroloquinoline quinol(3-) <-> prop-2-yn-1-ol + pyrroloquinoline quinone  (intracellular)
   Genes: CtCNB1_0197 or CtCNB1_1388

5. methanol:hydrogen-peroxide oxidoreductase, EC 1.11.1.21, 1.11.1.6, 1.11.1.7
   2 H2O + formaldehyde <-> methanol + hydrogen peroxide  (intracellular)
   Genes: CtCNB1_4021 or CtCNB1_2183

6. Cystathionine L-homocysteine-lyase (deaminating), EC 4.4.1.8
   H2O + cystathionine <-> homocysteine zwitterion + NH4(+) + pyruvate  (intracellular)
   Genes: CtCNB1_2948

7. 2-Acetolactate pyruvate-lyase (carboxylating), EC 2.2.1.6
   pyruvate + 2-Hydroxyethyl-ThPP <-> H(+) + 2-acetyllactate + Thiamine diphosphate  (intracellular)
   Genes: CtCNB1_1658 or CtCNB1_1659

8. pyruvate:NAD+ 2-oxidoreductase (CoA-acetylating), EC 1.2.1.-, 1.2.1.51, 1.2.4.1, 1.8.1.4, 2.3.1.12
   CoA + pyruvate + NAD(+) <-> NADH(2-) + CO(2) + acetyl-CoA(4-)  (intracellular)
   Genes: CtCNB1_2134 or CtCNB1_2247 or CtCNB1_2248 or CtCNB1_2250

9. Acetyl-CoA:carbon-dioxide ligase (ADP-forming), EC 6.4.1.2
   acetyl-CoA(4-) + Carboxybiotin-carboxyl-carrier protein <-> malonyl-CoA(5-) + Holo-[carboxylase]  (intracellular)
   Genes: CtCNB1_0998 or CtCNB1_1204 or CtCNB1_4088 or CtCNB1_4089 or CtCNB1_0569

10. biotin-carboxyl-carrier-protein:carbon-dioxide ligase (ADP-forming), EC 6.3.4.14
   ATP + bicarbonate + Holo-[carboxylase] <-> Carboxybiotin-carboxyl-carrier protein + ADP + phosphate  (intracellular)
   Genes: CtCNB1_0569 or CtCNB1_4088 or CtCNB1_0998 or CtCNB1_1204 or CtCNB1_4089

11. Tetrahydrosarcinapterin + Acetyl-CoA <=> 5-Methyl-H4SPT + CoA + CO, EC 2.3.1.-
   5,6,7,8-tetrahydrosarcinapterin + acetyl-CoA(4-) <-> 5-methyltetrahydrosarcinapterin(4-) + CoA + carbon monoxide(1+)  (intracellular)
   Genes: CtCNB1_1594 or CtCNB1_1595 or CtCNB1_3513 or CtCNB1_3515

12. 2-Oxoglutarate dehydrogenase complex, EC 1.2.1.52, 1.2.4.2, 1.8.1.4, 2.3.1.61
   CoA + 2-oxoglutarate + NAD(+) <-> NADH(2-) + CO(2) + succinyl-CoA(5-)  (intracellular)
   Genes: CtCNB1_2132 or CtCNB1_2133 or CtCNB1_2134 or CtCNB1_2250

13. 2-oxoglutarate:[dihydrolipoyllysine-residue succinyltransferase]-lipoyllysine 2-oxidoreductase (decarboxylating, acceptor-succinylating), EC 1.2.4.2
   2 H(+) + 2-oxoglutarate + Enzyme N6-(lipoyl)lysine <-> CO(2) + [Dihydrolipoyllysine-residue succinyltransferase] S-succinyldihydrolipoyllysine  (intracellular)
   Genes: CtCNB1_2132 or CtCNB1_2133 or CtCNB1_2134 or CtCNB1_2250

14. R09094
   H(+) + formate <-> CO(2) + H2  (intracellular)
   Genes: CtCNB1_2127 or CtCNB1_2128 or CtCNB1_2129 or CtCNB1_2130 or CtCNB1_3842 or CtCNB1_3843

15. RXN-13158.c, EC 1.1.1.85
   NAD(+) + (2R,3S)-3-isopropylmalate(2-) <-> NADH(2-) + CO(2) + 4-methyl-2-oxopentanoate  (intracellular)
   Genes: CtCNB1_1005

16. 2-Propyn-1-al:NAD+ oxidoreductase, EC 1.2.1.3
   H2O + prop-2-ynal + NAD(+) <-> 2 H(+) + NADH(2-) + propynoate  (intracellular)
   Genes: CtCNB1_0198 or CtCNB1_0246 or CtCNB1_1925 or CtCNB1_2792 or CtCNB1_3907

17. L-Histidinol:NAD+ oxidoreductase, EC 1.1.1.23
   3 H(+) + 2 NADH(2-) + L-histidine zwitterion <-> L-histidinol(1+) + H2O + 2 NAD(+)  (intracellular)
   Genes: CtCNB1_0712

18. citrate hydroxymutase, EC 4.2.1.3
   isocitrate(3-) <-> citrate  (intracellular)
   Genes: CtCNB1_1267 or CtCNB1_3356 or CtCNB1_3384

19. 3-isopropylmalate dehydratase, EC 4.2.1.33
   (2S)-2-isopropylmalate(2-) <-> (2R,3S)-3-isopropylmalate(2-)  (intracellular)
   Genes: CtCNB1_1007 or CtCNB1_1006

20. BIOMASS_REACTION
   glycine + L-tyrosine zwitterion + L-aspartate(1-) + L-lysinium(1+) + L-threonine zwitterion + L-isoleucine zwitterion + L-leucine zwitterion + L-valine zwitterion + L-argininium(1+) + L-asparagine zwitterion + glutamate(1-) + L-glutamine zwitterion + L-proline + L-histidine zwitterion + L-alanine zwitterion + L-serine + L-cysteine zwitterion + L-methionine zwitterion + L-phenylalanine + L-tryptophan zwitterion + AMP + GMP(3-) + CMP + UMP(2-) + dAMP + dGMP(2-) + dCMP(2-) + dTMP + glycogen + ATP -> ADP + phosphate + biomass  (biomass)

21. R07465
   2-iminoacetate + C15815 + L-tyrosine zwitterion <-> 4-methyl-5-(2-phosphonatooxyethyl)thiazole(2-)  (intracellular)
   Genes: CtCNB1_2978

22. R07464
   4-methyl-5-(2-phosphonatooxyethyl)thiazole(2-) <-> C15815 + 1-deoxy-D-xylulose 5-phosphate(2-) + L-tyrosine zwitterion  (intracellular)
   Genes: CtCNB1_2978

Genes: CtCNB1_3390, CtCNB1_3391, CtCNB1_3392, CtCNB1_3393, CtCNB1_0226, CtCNB1_3386, CtCNB1_3351, CtCNB1_3395, CtCNB1_0569, CtCNB1_4088, CtCNB1_0998, CtCNB1_1204, CtCNB1_4089, CtCNB1_3547, CtCNB1_4153, CtCNB1_1705, CtCNB1_3246, CtCNB1_0197, CtCNB1_1388, CtCNB1_0198, CtCNB1_0246, CtCNB1_1925, CtCNB1_2792, CtCNB1_3907, CtCNB1_1658, CtCNB1_1659, CtCNB1_4021, CtCNB1_2183, CtCNB1_2978, CtCNB1_2948, CtCNB1_1267, CtCNB1_3356, CtCNB1_3384, CtCNB1_2134, CtCNB1_2247, CtCNB1_2248, CtCNB1_2250, CtCNB1_2132, CtCNB1_2133, CtCNB1_1594, CtCNB1_1595, CtCNB1_3513, CtCNB1_3515, CtCNB1_2127, CtCNB1_2128, CtCNB1_2129, CtCNB1_2130, CtCNB1_3842, CtCNB1_3843, CtCNB1_1005, CtCNB1_1007, CtCNB1_1006, CtCNB1_0712